One subsystem of AGORA2 Blautia nov ERR2230073, a genome-scale metabolic model of Blautia nov ERR2230073, version 2.01: 12 reactions and 15 genes.

reaction | equation | compartment | EC | gene rule | PMID
aspartate kinase, irreversible | L-aspartate + ATP -> 4-Phospho-L-aspartate + ADP | cytosol | - | ERR2230073.contigs.RAST.CDS.1335 or ERR2230073.contigs.RAST.CDS.1768 | -
aspartate-semialdehyde dehydrogenase | L-Aspartate 4-semialdehyde + NADP+ + phosphate <-> 4-Phospho-L-aspartate + H+ + NADPH | cytosol | 1.2.1.11 | ERR2230073.contigs.RAST.CDS.1538 | -
homoserine dehydrogenase (NADH) | L-homoserine + NAD+ <-> L-Aspartate 4-semialdehyde + H+ + NADH | cytosol | 1.1.1.3 | ERR2230073.contigs.RAST.CDS.3945 or ERR2230073.contigs.RAST.CDS.1334 | -
homoserine dehydrogenase (NADPH) | L-homoserine + NADP+ <-> L-Aspartate 4-semialdehyde + H+ + NADPH | cytosol | 1.1.1.3 | ERR2230073.contigs.RAST.CDS.3945 or ERR2230073.contigs.RAST.CDS.1334 | -
homoserine kinase | ATP + L-homoserine -> ADP + H+ + O-phosphonato-L-homoserine(2-) | cytosol | 2.7.1.39 | ERR2230073.contigs.RAST.CDS.3124 | -
Threonine Synthase | H2O + O-phosphonato-L-homoserine(2-) -> phosphate + L-threonine | cytosol | 4.2.3.1 | ERR2230073.contigs.RAST.CDS.2010 | -
Threonine aldolase | L-threonine -> Acetaldehyde + Glycine | cytosol | - | ERR2230073.contigs.RAST.CDS.4276 | -
L-threonine dehydrogenase | NAD+ + L-threonine -> L-2-amino-3-oxobutanoic acid + H+ + NADH | cytosol | 1.1.1.103 | ERR2230073.contigs.RAST.CDS.4003 | -
L-Threonine Deaminase | L-threonine -> 2-Oxobutanoate + Ammonium | cytosol | 4.3.1.19 | ERR2230073.contigs.RAST.CDS.2977 | -
3-Phospho-D-glycerateNAD+ 2-oxidoreductase | 3-Phospho-D-glycerate + NAD+ <-> 3-phosphonatooxypyruvate(3-) + H+ + NADH | cytosol | 1.1.1.95 | ERR2230073.contigs.RAST.CDS.1285 or ERR2230073.contigs.RAST.CDS.2633 or ERR2230073.contigs.RAST.CDS.1187 | -
Phosphoserine Transaminase | 3-phosphonatooxypyruvate(3-) + L-glutamate -> 2-Oxoglutarate + O-Phospho-L-serine | cytosol | 2.6.1.52 | ERR2230073.contigs.RAST.CDS.1188 | -
Phosphoserine Phosphatase (L-Serine) | H2O + O-Phospho-L-serine -> phosphate + L-serine | cytosol | 3.1.3.3 | ERR2230073.contigs.RAST.CDS.346 | -

Subsystem: Glycine, serine, alanine, and threonine metabolism